One subsystem of KBase model GCF_000214375.1, a genome-scale metabolic model of Treponema primitia ZAS-2: 10 reactions and 10 genes.
The model file names no subsystems; reactions are grouped by the subsystem or pathway that their identifiers have in BiGG, VMH, KEGG or MetaCyc, so a group may be only a fragment of its pathway.

- ATP + Glucose-1-phosphate ⇌ PPi + ADPglucose in the cytosol. ATP:alpha-D-glucose-1-phosphate adenylyltransferase (EC 2.7.7.27), encoded by TREPR_RS10565. KEGG R00948.
- H2O + CELB → 2 beta-D-Glucose in the cytosol. cellobiose glucohydrolase (EC 3.2.1.21), encoded by TREPR_RS12865 and TREPR_RS11605 and TREPR_RS16720 and TREPR_RS11635. KEGG R06092.
- Maltose + Amylotriose ⇌ D-Glucose + Maltotetraose in the cytosol. Amylomaltase (maltotriose) (EC 2.4.1.25, 2.4.1.8, 3.2.1.20), encoded by TREPR_RS00265 and TREPR_RS00185.
- Maltose + Maltotetraose ⇌ D-Glucose + Maltopentaose in the cytosol. Amylomaltase (maltotetraose) (EC 2.4.1.25, 2.4.1.8, 3.2.1.20), encoded by TREPR_RS00265 and TREPR_RS00185.
- Maltose + Maltopentaose ⇌ D-Glucose + Maltohexaose in the cytosol. Amylomaltase (maltopentaose) (EC 2.4.1.25, 2.4.1.8, 3.2.1.20), encoded by TREPR_RS00265 and TREPR_RS00185.
- H2O + TRHL ⇌ 2 D-Glucose in the cytosol. alpha,alpha-Trehalose glucohydrolase (EC 3.2.1.28), encoded by TREPR_RS15850. KEGG R06103.
- D-Glucose + D-glucose-6-phosphate → H2O + Trehalose 6-phosphate in the cytosol. alpha,alpha-Trehalose-6-phosphate phosphoglucohydrolase (EC 3.2.1.122, 3.2.1.93), no gene assigned. KEGG R06113.
- CTP + Glucose-1-phosphate ⇌ PPi + CDP-glucose in the cytosol. CTP:alpha-D-glucose-1-phosphate cytidylyltransferase (EC 2.7.7.33), encoded by TREPR_RS08205. KEGG R00956.
- H2O + maltose-6-phosphate → D-Glucose + D-glucose-6-phosphate in the cytosol. Maltose-6'-phosphate 6-phosphoglucohydrolase (EC 3.2.1.122), encoded by TREPR_RS12025. KEGG R06115.
- H2O + CELB → 2 D-Glucose in the cytosol. cellobiose glucohydrolase (EC 3.2.1.21, 3.2.1.74), encoded by TREPR_RS12865 and TREPR_RS11605 and TREPR_RS16720 and TREPR_RS11635. KEGG R06104.

Subsystem: Starch and sucrose metabolism